A KEGG organism pathway
Organism: Thermotoga maritima Tma100 (Prokaryotes > Bacteria > Thermotogota > Thermotoga)
Projected from a reference pathway through KEGG orthologs, so not all of it need apply to this organism.

## Reactions
  Primary alcohol <=> Aldehyde. Primary alcohol + NAD+ <=> Aldehyde + NADH + H+ (R00623, EC 1.1.1.1). Catalysed by alcohol dehydrogenase: THMB_0107, THMB_0942.
  Oxidized rubredoxin => Reduced rubredoxin. 2 Reduced rubredoxin + NAD+ + H+ <=> 2 Oxidized rubredoxin + NADH (R02000, EC 1.18.1.4). Catalysed by rubredoxin---NAD(P)+ reductase: THMB_0773.
  Reduced rubredoxin <=> Oxidized rubredoxin. 2 Reduced rubredoxin + NADP+ + H+ <=> 2 Oxidized rubredoxin + NADPH (R02002, EC 1.18.1.4). Catalysed by rubredoxin---NAD(P)+ reductase: THMB_0773.

This pathway is Fatty acid degradation - Thermotoga maritima Tma100.
KEGG pathway tmq00071
Class: Metabolism > Lipid metabolism
